m9-EX_fer_e:2.91Context_Model (extrevaro/e-merlin): Fatty Acid Degradation
Organism: Pseudomonas putida KT2440
3 reactions and 4 genes.
The model file names no subsystems; reactions are grouped by the subsystem or pathway that their identifiers have in BiGG, VMH, KEGG or MetaCyc, so a group may be only a fragment of its pathway.

1. Fatty acid  CoA ligase  tetradecanoate (FACOAL140)
   ATP C10H12N5O13P3 + CoA + Tetradecanoate (n-C14:0) => AMP C10H12N5O7P + Diphosphate + Tetradecanoyl-CoA (n-C14:0CoA)  (cytosol)
   Genes: PP_4549 or PP_4550

2. 3 hydroxyacyl CoA dehydratase  3 hydroxybutanoyl CoA (HBCE)
   (S)-3-Hydroxybutanoyl-CoA <=> (R)-3-Hydroxybutyryl-CoA  (cytosol)
   Genes: PP_2136

3. R hydroxy acyl CoA thioesterase  C40 (HBRCH)
   (R)-3-Hydroxybutyryl-CoA + H2O => (R)-3-Hydroxybutanoate + CoA + H+  (cytosol)
   Genes: PP_4762